AGORA2 Enterobacter aerogenes FGI35: Glutathione metabolism
Organism: Enterobacter aerogenes FGI35
13 reactions and 21 genes.

reaction | equation | compartment | EC | gene rule | PMID
AMPTASECG: Alanyl Aminopeptidase (Cys-Gly) | L-cysteinylglycine + Water -> L-cysteine + Glycine | cytosol | 3.4.11.1, 3.4.11.2, 3.4.11.23, 3.4.13.-, 3.4.13.18 | ENTAE_RS0120950 or ENTAE_RS0122885 or ENTAE_RS0117235 or ENTAE_RS0120620 or ENTAE_RS0117775 or ENTAE_RS0107310 or ENTAE_RS0117775 | -
GLUCYS: Gamma-Glutamylcysteine Synthetase | ATP + L-cysteine + L-glutamate -> ADP + gamma-L-Glutamyl-L-cysteine + proton + hydrogenphosphate | cytosol | 6.3.2.2 | gshA or ENTAE_RS0106555 or WP_020079393.1 | -
GTHS: Glutathione Synthetase | ATP + gamma-L-Glutamyl-L-cysteine + Glycine -> ADP + Reduced glutathione + proton + hydrogenphosphate | cytosol | 6.3.2.3 | ENTAE_RS0104935 | -
GOR: Glutathione: 15-HPETE oxidoreductase | 15(S)-HPETE(1-) + 2 Reduced glutathione <-> Oxidized glutathione + Water + (15S)-15-Hydroxy-5,8,11-cis-13-trans-eicosatetraenoate | cytosol | - | ENTAE_RS0115435 or WP_015367033.1 | -
GTHRD: glutathione disulfide reductase | 2 Reduced glutathione + Nicotinamide adenine dinucleotide phosphate <-> Oxidized glutathione + proton + Nicotinamide adenine dinucleotide phosphate - reduced | cytosol | 1.8.1.7 | ENTAE_RS0102245 | -
GTHP: Glutathione Peroxidase | 2 Reduced glutathione + Hydrogen peroxide -> Oxidized glutathione + 2 Water | cytosol | 1.11.1.9 | (WP_015367033.1 or ENTAE_RS0115435) or (ENTAE_RS0115435 or WP_015367033.1) | -
PGCGGCT: Glutathione:poly(4-glutamyl-cysteinyl)glycine 4-glutamylcysteinyltransferase | (gamma-Glutamylcysteine)n-glycine + Reduced glutathione <-> [Glu(-Cys)]n+1-Gly + Glycine | cytosol | - | WP_020078783.1 or WP_020077772.1 | -
r0568: (5-L-Glutamyl)-L-Amino-Acid 5-Glutamyltransferase (Cyclizing) | gamma-L-Glutamyl-L-cysteine -> 5-oxoprolinate + L-cysteine | cytosol | 2.3.2.4 | I6L72_RS01705 | -
OPAHir: 5-Oxoproline Amidohydrolase (ATP-Hydrolysing) (Ir) | 5-oxoprolinate + ATP + 2 Water -> ADP + L-glutamate + proton + hydrogenphosphate | cytosol | 3.5.2.9 | ENTAE_RS0104980 or speB | -
5GLUP5T1: (5-Glutamyl)-peptide:amino-acid 5-glutamyltransferase | L-3-Cyanoalanine + L-glutamate + proton <-> gamma-Glutamyl-beta-cyanoalanine + Water | cytosol | 2.3.2.2 | ENTAE_RS0102610 or ENTAE_RS0112940 | -
5GLUP5T2: (5-Glutamyl)-peptide:amino-acid 5-glutamyltransferase | L-3-Cyanoalanine + L-glutamate + 2 proton -> gamma-Glutamyl-3-aminopropiononitrile + Carbon dioxide + Water | cytosol | 2.3.2.2 | ENTAE_RS0102610 or ENTAE_RS0112940 | -
GGTA: Gamma-glutamyltransferase | L-cysteinylglycine + L-glutamate -> Reduced glutathione + Water | cytosol | 2.3.2.2 | ENTAE_RS0102610 or ENTAE_RS0112940 | -
TPTHOR: trypanothione:hydroperoxide oxidoreductase | N1,N8-Bis(glutathionyl)spermidine + Hydroperoxide <-> Water + ROH + Trypanothione disulfide | cytosol | - | bcp | -